Riboflavin metabolism in Synechocystis sp. PCC 6803
Subsystem of OptFlux repository model iJN678, a genome-scale metabolic model of Synechocystis sp. PCC 6803. It holds 10 reactions and 6 genes.

1. 3,4-Dihydroxy-2-butanone-4-phosphate synthase (DB4PS), EC 1.4.99.12
   D-Ribulose 5-phosphate -> H+ + 3,4-dihydroxy-2-butanone 4-phosphate + Formate  (cytosplasm)
   Genes: sll1894

2. riboflavin synthase (RBFSa), EC 2.5.1.-
   3,4-dihydroxy-2-butanone 4-phosphate + 4-(1-D-Ribitylamino)-5-aminouracil -> 2 H2O + Phosphate + 6,7-Dimethyl-8-(1-D-ribityl)lumazine  (cytosplasm)
   Genes: sll1282

3. riboflavin synthase(b) (RBFSb), EC 2.5.1.9
   2 6,7-Dimethyl-8-(1-D-ribityl)lumazine -> Riboflavin + 4-(1-D-Ribitylamino)-5-aminouracil  (cytosplasm)
   Genes: sll0300

4. riboflavin kinase (RBFK), EC 2.7.1.26
   ATP + Riboflavin -> ADP + H+ + FMN  (cytosplasm)
   Genes: slr1882

5. acid phosphatase (FMN) (ACP1(FMN)), EC 3.1.3.2
   H2O + FMN -> Phosphate + Riboflavin  (cytosplasm)
   Genes: sll1108

6. FMN adenylyltransferase (FMNAT), EC 2.7.7.2
   ATP + H+ + FMN -> Diphosphate + FAD  (cytosplasm)
   Genes: slr1882

7. GTP cyclohydrolase II (GTPCII), EC 3.5.4.25
   3 H2O + GTP -> 2 H+ + Diphosphate + Formate + 2,5-Diamino-6-hydroxy-4-(5'-phosphoribosylamino)-pyrimidine  (cytosplasm)
   Genes: sll1894

8. diaminohydroxyphosphoribosylaminopyrimidine deaminase (DHPPDA), EC 3.5.4.26
   H+ + H2O + 2,5-Diamino-6-hydroxy-4-(5'-phosphoribosylamino)-pyrimidine -> Ammonium + 5-Amino-6-(5'-phosphoribosylamino)uracil  (cytosplasm)
   Genes: slr0066

9. 5-amino-6-(5-phosphoribosylamino)uracil reductase (APRAUR), EC 1.1.1.193
   H+ + NADPH + 5-Amino-6-(5'-phosphoribosylamino)uracil -> NADP+ + 5-Amino-6-(5'-phosphoribitylamino)uracil  (cytosplasm)
   Genes: slr0066

10. pyrimidine phosphatase (PMDPHT), EC 3.1.3.-
   H2O + 5-Amino-6-(5'-phosphoribitylamino)uracil -> Phosphate + 4-(1-D-Ribitylamino)-5-aminouracil  (cytosplasm)

Genes: sll1108, slr0066, sll1894, slr1882, sll1282, sll0300